A KEGG organism pathway
Organism: Listeria ivanovii subsp. londoniensis WSLC 30151 (Prokaryotes > Bacteria > Bacilli > Listeria)
The steps and any description are KEGG's general ones. This genome's genes are matched to them by orthology.

[Reaction sequence 1]
1) ADP => dADP. dADP + Thioredoxin disulfide + H2O <=> Thioredoxin + ADP (R02017, EC 1.17.4.1). Catalysed by ribonucleoside-diphosphate reductase alpha chain: JL53_11945; ribonucleoside-diphosphate reductase beta chain: JL53_11940.
2) dADP <=> dATP. ATP + dADP <=> ADP + dATP (R01137, EC 2.7.4.6). Catalysed by nucleoside-diphosphate kinase: JL53_10730.
3) New starting compound: GDP => dGDP. dGDP + Thioredoxin disulfide + H2O <=> GDP + Thioredoxin (R02019, EC 1.17.4.1). Catalysed by ribonucleoside-diphosphate reductase alpha chain: JL53_11945; ribonucleoside-diphosphate reductase beta chain: JL53_11940.
4) dGDP <=> dGTP. ATP + dGDP <=> ADP + dGTP (R01857, EC 2.7.4.6). Catalysed by nucleoside-diphosphate kinase: JL53_10730.
5) New starting compound: CDP => dCDP. dCDP + Thioredoxin disulfide + H2O <=> Thioredoxin + CDP (R02024, EC 1.17.4.1). Catalysed by ribonucleoside-diphosphate reductase alpha chain: JL53_11945; ribonucleoside-diphosphate reductase beta chain: JL53_11940.
6) dCDP <=> dCTP. ATP + dCDP <=> ADP + dCTP (R02326, EC 2.7.4.6). Catalysed by nucleoside-diphosphate kinase: JL53_10730.
7) New starting compound: UDP <=> dUDP. dUDP + Thioredoxin disulfide + H2O <=> Thioredoxin + UDP (R02018, EC 1.17.4.1). Catalysed by ribonucleoside-diphosphate reductase alpha chain: JL53_11945; ribonucleoside-diphosphate reductase beta chain: JL53_11940.
8) dUDP <=> dUTP. ATP + dUDP <=> ADP + dUTP (R02331, EC 2.7.4.6). Catalysed by nucleoside-diphosphate kinase: JL53_10730.

[Reaction sequence 2]
1) UDP <=> dUDP. Reaction R02018 (JL53_11945, JL53_11940), as in step 7 of reaction sequence 1.
2) dUDP <=> dUTP. Reaction R02331 (JL53_10730), as in step 8 of reaction sequence 1.
3) dUTP => dUMP. dUTP + H2O <=> dUMP + Diphosphate (R02100, EC 3.6.1.23). Catalysed by dUTP diphosphatase: JL53_09435.
4) dUMP => dTMP. dUMP + 5,10-Methylenetetrahydrofolate <=> Dihydrofolate + dTMP (R02101, EC 2.1.1.45). Catalysed by thymidylate synthase: JL53_10450.
5) dTMP => dTDP. ATP + dTMP <=> ADP + dTDP (R02094, EC 2.7.4.9). Catalysed by dTMP kinase: JL53_14595.
6) dTDP <=> dTTP. ATP + dTDP <=> ADP + dTTP (R02093, EC 2.7.4.6). Catalysed by nucleoside-diphosphate kinase: JL53_10730.

[Reaction sequence 3]
1) IMP => Xanthosine 5'-phosphate. IMP + NAD+ + H2O <=> Xanthosine 5'-phosphate + NADH + H+ (R01130, EC 1.1.1.205). Catalysed by IMP dehydrogenase: JL53_01120, JL53_14950.
2) Xanthosine 5'-phosphate => GMP. ATP + Xanthosine 5'-phosphate + Ammonia <=> AMP + Diphosphate + GMP (R01230, EC 6.3.5.2). Catalysed by GMP synthase (glutamine-hydrolysing): JL53_06220. Alternatively: ATP + Xanthosine 5'-phosphate + L-Glutamine + H2O <=> AMP + Diphosphate + GMP + L-Glutamate (R01231, EC 6.3.5.2). Catalysed by GMP synthase (glutamine-hydrolysing): JL53_06220.
3) GMP <=> GDP. ATP + GMP <=> ADP + GDP (R00332, EC 2.7.4.8). Catalysed by guanylate kinase: JL53_10185.
4) GDP <=> GTP. ATP + GDP <=> ADP + GTP (R00330, EC 2.7.4.6). Catalysed by nucleoside-diphosphate kinase: JL53_10730.

[Reaction sequence 4]
1) UMP <=> UDP. ATP + UMP <=> ADP + UDP (R00158, EC 2.7.4.22). Catalysed by uridylate kinase: pyrH (JL53_07345).
2) UDP <=> UTP. ATP + UDP <=> ADP + UTP (R00156, EC 2.7.4.6). Catalysed by nucleoside-diphosphate kinase: JL53_10730.
3) UTP => CTP. ATP + UTP + Ammonia <=> ADP + Orthophosphate + CTP (R00571, EC 6.3.4.2). Catalysed by CTP synthase: JL53_13710. Alternatively: ATP + UTP + L-Glutamine + H2O <=> ADP + Orthophosphate + CTP + L-Glutamate (R00573, EC 6.3.4.2). Catalysed by CTP synthase: JL53_13710.
4) CTP <=> CDP. ATP + CDP <=> ADP + CTP (R00570, EC 2.7.4.6). Catalysed by nucleoside-diphosphate kinase: JL53_10730.

[Reaction sequence 5]
1) IMP => N6-(1,2-Dicarboxyethyl)-AMP. GTP + IMP + L-Aspartate <=> GDP + Orthophosphate + N6-(1,2-Dicarboxyethyl)-AMP (R01135, EC 6.3.4.4). Catalysed by adenylosuccinate synthase: JL53_00455.
2) N6-(1,2-Dicarboxyethyl)-AMP => AMP. N6-(1,2-Dicarboxyethyl)-AMP <=> Fumarate + AMP (R01083, EC 4.3.2.2). Catalysed by adenylosuccinate lyase: JL53_09880.
3) AMP <=> ADP. ATP + AMP <=> 2 ADP (R00127, EC 2.7.4.3). Catalysed by adenylate kinase: JL53_13990.
4) ADP <=> ATP. ATP + NDP <=> ADP + Nucleoside triphosphate (R00331, EC 2.7.4.6). Catalysed by nucleoside-diphosphate kinase: JL53_10730.

[Reaction sequence 6 (genes listed for only part of it)]
1) GMP => Guanosine. GMP + H2O <=> Guanosine + Orthophosphate (R01227, EC 3.1.3.5). Catalysed by 5'-nucleotidase: JL53_01115.
2) Guanosine <=> Guanine. Guanosine + Orthophosphate <=> Guanine + alpha-D-Ribose 1-phosphate (R02147, EC 2.4.2.1). Catalysed by purine-nucleoside phosphorylase: JL53_10855; purine-nucleoside phosphorylase: JL53_10350.
3) Guanine => Xanthine. Reaction R01676. No gene is listed for this step.
4) Xanthine => Urate. Reaction R02103 or R02107. No gene is listed for this step.

[Further reactions]
IMP => Inosine. IMP + H2O <=> Inosine + Orthophosphate (R01126, EC 3.1.3.5). Catalysed by 5'-nucleotidase: JL53_01115.
AMP => Adenosine. AMP + H2O <=> Adenosine + Orthophosphate (R00183, EC 3.1.3.5). Catalysed by 5'-nucleotidase: JL53_01115.
Inosine <=> Hypoxanthine. Inosine + Orthophosphate <=> Hypoxanthine + alpha-D-Ribose 1-phosphate (R01863, EC 2.4.2.1). Catalysed by purine-nucleoside phosphorylase: JL53_10855; purine-nucleoside phosphorylase: JL53_10350.
Adenine <=> AMP. AMP + Diphosphate <=> Adenine + 5-Phospho-alpha-D-ribose 1-diphosphate (R00190, EC 2.4.2.7). Catalysed by adenine phosphoribosyltransferase: JL53_08455.
Adenine => Hypoxanthine. Adenine + H2O <=> Hypoxanthine + Ammonia (R01244, EC 3.5.4.2). Catalysed by adenine deaminase: JL53_09720.
Hypoxanthine => IMP. IMP + Diphosphate <=> Hypoxanthine + 5-Phospho-alpha-D-ribose 1-diphosphate (R01132, EC 2.4.2.8). Catalysed by hypoxanthine phosphoribosyltransferase: JL53_01490.
dGTP => Deoxyguanosine. dGTP + H2O <=> Deoxyguanosine + Triphosphate (R01856, EC 3.1.5.1). Catalysed by dGTPase: JL53_14215.
dGMP => Deoxyguanosine. dGMP + H2O <=> Deoxyguanosine + Orthophosphate (R01968, EC 3.1.3.5). Catalysed by 5'-nucleotidase: JL53_01115.
Deoxyguanosine <=> Guanine. Deoxyguanosine + Orthophosphate <=> Guanine + 2-Deoxy-D-ribose 1-phosphate (R01969, EC 2.4.2.1). Catalysed by purine-nucleoside phosphorylase: JL53_10855; purine-nucleoside phosphorylase: JL53_10350.
Guanine => GMP. GMP + Diphosphate <=> Guanine + 5-Phospho-alpha-D-ribose 1-diphosphate (R01229, EC 2.4.2.22, 2.4.2.8). Catalysed by hypoxanthine phosphoribosyltransferase: JL53_01490; xanthine phosphoribosyltransferase: JL53_10500.
dGMP <=> dGDP. ATP + dGMP <=> ADP + dGDP (R02090, EC 2.7.4.8). Catalysed by guanylate kinase: JL53_10185.
Uracil => UMP. UMP + Diphosphate <=> Uracil + 5-Phospho-alpha-D-ribose 1-diphosphate (R00966, EC 2.4.2.9). Catalysed by uracil phosphoribosyltransferase: upp (JL53_13590); pyrimidine operon attenuation protein / uracil phosphoribosyltransferase: JL53_10270.
UMP => Uridine. UMP + H2O <=> Uridine + Orthophosphate (R00963, EC 3.1.3.5). Catalysed by 5'-nucleotidase: JL53_01115.
Uridine => UMP. ATP + Uridine <=> ADP + UMP (R00964, EC 2.7.1.48). Catalysed by uridine kinase: JL53_08310.
Uridine => UMP. GTP + Uridine <=> GDP + UMP (R00968, EC 2.7.1.48). Catalysed by uridine kinase: JL53_08310.
Uridine <=> Uracil. Uridine + Orthophosphate <=> Uracil + alpha-D-Ribose 1-phosphate (R01876, EC 2.4.2.2). Catalysed by pyrimidine-nucleoside phosphorylase: deoA (JL53_11055).
CMP => Cytidine. CMP + H2O <=> Cytidine + Orthophosphate (R00511, EC 3.1.3.5). Catalysed by 5'-nucleotidase: JL53_01115.
Cytidine => CMP. ATP + Cytidine <=> ADP + CMP (R00513, EC 2.7.1.48). Catalysed by uridine kinase: JL53_08310.
CMP <=> CDP. ATP + CMP <=> ADP + CDP (R00512, EC 2.7.4.25). Catalysed by CMP/dCMP kinase: JL53_10780.
Cytidine => CMP. GTP + Cytidine <=> GDP + CMP (R00517, EC 2.7.1.48). Catalysed by uridine kinase: JL53_08310.
Cytidine => Uridine. Cytidine + H2O <=> Uridine + Ammonia (R01878, EC 3.5.4.5). Catalysed by cytidine deaminase: JL53_08140.
Cytidine <=> Cytosine. Cytidine + Orthophosphate <=> Cytosine + alpha-D-Ribose 1-phosphate (R02296, EC 2.4.2.2). Catalysed by pyrimidine-nucleoside phosphorylase: deoA.
dCMP => dUMP. dCMP + H2O <=> dUMP + Ammonia (R01663, EC 3.5.4.12). Catalysed by dCMP deaminase: JL53_08240.
dUMP => dUDP. ATP + dUMP <=> ADP + dUDP (R02098, EC 2.7.4.9). Catalysed by dTMP kinase: JL53_14595.
dUMP => Deoxyuridine. dUMP + H2O <=> Deoxyuridine + Orthophosphate (R02102, EC 3.1.3.5). Catalysed by 5'-nucleotidase: JL53_01115.
Deoxyuridine => dUMP. ATP + Deoxyuridine <=> ADP + dUMP (R02099, EC 2.7.1.21). Catalysed by thymidine kinase: JL53_13620.
dCMP => Deoxycytidine. dCMP + H2O <=> Deoxycytidine + Orthophosphate (R01664, EC 3.1.3.5). Catalysed by 5'-nucleotidase: JL53_01115.
dCMP <=> dCDP. ATP + dCMP <=> ADP + dCDP (R01665, EC 2.7.4.25). Catalysed by CMP/dCMP kinase: JL53_10780.
Deoxycytidine => Deoxyuridine. Deoxycytidine + H2O <=> Deoxyuridine + Ammonia (R02485, EC 3.5.4.5). Catalysed by cytidine deaminase: JL53_08140.
dTMP => Thymidine. dTMP + H2O <=> Thymidine + Orthophosphate (R01569, EC 3.1.3.5). Catalysed by 5'-nucleotidase: JL53_01115.
Thymidine => dTMP. ATP + Thymidine <=> ADP + dTMP (R01567, EC 2.7.1.21). Catalysed by thymidine kinase: JL53_13620.
Thymidine <=> Thymine. Thymidine + Orthophosphate <=> Thymine + 2-Deoxy-D-ribose 1-phosphate (R01570, EC 2.4.2.2). Catalysed by pyrimidine-nucleoside phosphorylase: deoA.
Adenosine <=> Adenine. Adenosine + Orthophosphate <=> Adenine + alpha-D-Ribose 1-phosphate (R01561, EC 2.4.2.1). Catalysed by purine-nucleoside phosphorylase: JL53_10855; purine-nucleoside phosphorylase: JL53_10350.
Xanthine => Xanthosine 5'-phosphate. Xanthosine 5'-phosphate + Diphosphate <=> Xanthine + 5-Phospho-alpha-D-ribose 1-diphosphate (R02142, EC 2.4.2.22, 2.4.2.8). Catalysed by hypoxanthine phosphoribosyltransferase: JL53_01490; xanthine phosphoribosyltransferase: JL53_10500.
Xanthosine 5'-phosphate => Xanthosine. Xanthosine 5'-phosphate + H2O <=> Xanthosine + Orthophosphate (R02719, EC 3.1.3.5). Catalysed by 5'-nucleotidase: JL53_01115.
Xanthosine <=> Xanthine. Xanthosine + Orthophosphate <=> Xanthine + alpha-D-Ribose 1-phosphate (R02297, EC 2.4.2.1). Catalysed by purine-nucleoside phosphorylase: JL53_10855; purine-nucleoside phosphorylase: JL53_10350.
ATP => dATP. ATP + Formate <=> dATP + CO2 + H2O (R11634, EC 1.1.98.6). Catalysed by ribonucleoside-triphosphate reductase (formate): JL53_01880.
GTP => dGTP. GTP + Formate <=> dGTP + CO2 + H2O (R11633, EC 1.1.98.6). Catalysed by ribonucleoside-triphosphate reductase (formate): JL53_01880.
UTP => dUTP. UTP + Formate <=> dUTP + CO2 + H2O (R11635, EC 1.1.98.6). Catalysed by ribonucleoside-triphosphate reductase (formate): JL53_01880.
CTP => dCTP. CTP + Formate <=> dCTP + CO2 + H2O (R11636, EC 1.1.98.6). Catalysed by ribonucleoside-triphosphate reductase (formate): JL53_01880.
XTP => Xanthosine 5'-phosphate. XTP + H2O <=> Xanthosine 5'-phosphate + Diphosphate (R02720, EC 3.6.1.66). Catalysed by XTP/dITP diphosphohydrolase: JL53_06875.
dIDP <=> dITP. ATP + dIDP <=> ADP + dITP (R03530, EC 2.7.4.6). Catalysed by nucleoside-diphosphate kinase: JL53_10730.
dITP => 2'-Deoxyinosine 5'-phosphate. dITP + H2O <=> 2'-Deoxyinosine 5'-phosphate + Diphosphate (R03531, EC 3.6.1.66). Catalysed by XTP/dITP diphosphohydrolase: JL53_06875.
2'-Deoxyinosine 5'-phosphate => Deoxyinosine. 2'-Deoxyinosine 5'-phosphate + H2O <=> Deoxyinosine + Orthophosphate (R12958, EC 3.1.3.5). Catalysed by 5'-nucleotidase: JL53_01115.
Deoxyinosine <=> Hypoxanthine. Deoxyinosine + Orthophosphate <=> Hypoxanthine + 2-Deoxy-D-ribose 1-phosphate (R02748, EC 2.4.2.1). Catalysed by purine-nucleoside phosphorylase: JL53_10855; purine-nucleoside phosphorylase: JL53_10350.
IDP <=> ITP. ATP + IDP <=> ADP + ITP (R00722, EC 2.7.4.6). Catalysed by nucleoside-diphosphate kinase: JL53_10730.
dAMP <=> dADP. ATP + dAMP <=> ADP + dADP (R01547, EC 2.7.4.3). Catalysed by adenylate kinase: JL53_13990.
dAMP => Deoxyadenosine. dAMP + H2O <=> Deoxyadenosine + Orthophosphate (R02088, EC 3.1.3.5). Catalysed by 5'-nucleotidase: JL53_01115.
Deoxyadenosine <=> Adenine. Deoxyadenosine + Orthophosphate <=> Adenine + 2-Deoxy-D-ribose 1-phosphate (R02557, EC 2.4.2.1). Catalysed by purine-nucleoside phosphorylase: JL53_10855; purine-nucleoside phosphorylase: JL53_10350.

The pathway described above: Nucleotide metabolism - Listeria ivanovii subsp. londoniensis WSLC 30151
KEGG pathway lio01232
Class: Pathway map

[Modules complete in this genome]
Adenine ribonucleotide biosynthesis, IMP => ADP,ATP (M00049)
Guanine ribonucleotide biosynthesis, IMP => GDP,GTP (M00050)
Pyrimidine ribonucleotide biosynthesis, UMP => UDP/UTP,CDP/CTP (M00052)
Deoxyribonucleotide biosynthesis, ADP/GDP/CDP/UDP => dATP/dGTP/dCTP/dUTP (M00053)
Pyrimidine deoxyribonucleotide biosynthesis, UDP => dTTP (M00938)
